SRR22360821_bin.11 (ParkinsonLab/Chicken_microbiome): pyruvate fermentation to isobutanol (engineered)
Organism: an organism or community that the file does not name
17 reactions and 3 genes.

1. Ethanol:NAD+ oxidoreductase, EC 1.1.1.1
   NAD + Ethanol <=> H+ + Acetaldehyde + NADH  (cytosol)
   Genes: k141_22566_226_1368
   KEGG R00754; MetaNetX MNXR95725

2. Glycerol:NAD+ oxidoreductase, EC 1.1.1.1
   NAD + Glycerol <=> H+ + NADH + D-Glyceraldehyde  (cytosol)
   Genes: k141_22566_226_1368 or k141_59455_842_1732
   KEGG R01036; MetaNetX MNXR95709

3. Retinol:NAD+ oxidoreductase, EC 1.1.1.1
   NAD + Retinol <=> H+ + NADH + Retinal  (cytosol)
   Genes: k141_22566_226_1368
   KEGG R02124; MetaNetX MNXR103439

4. Propane-1,3-diol:NAD+ 1-oxidoreductase, EC 1.1.1.202
   H+ + NADH + Propanal <=> NAD + Optal  (cytosol)
   Genes: k141_22566_220_1368
   KEGG R02377; MetaNetX MNXR95727

5. Phenylethylalcohol:NAD+ oxidoreductase, EC 1.1.1.1
   NAD + 2-phenylethanol <=> H+ + NADH + alpha-Tolualdehyde  (cytosol)
   Genes: k141_22566_226_1368
   KEGG R02611; MetaNetX MNXR95722

6. 4-Hydroxyphenylethanol:NAD+ oxidoreductase, EC 1.1.1.1
   NAD + Tyrosol <=> H+ + NADH + 4-Hydroxyphenylacetaldehyde  (cytosol)
   Genes: k141_22566_226_1368
   KEGG R04304; MetaNetX MNXR108795

7. rxn03282, EC 1.1.1.1
   NAD + 5beta-Cholestane-3alpha,7alpha,26-triol <=> H+ + NADH + 3alpha,7alpha-Dihydroxy-5beta-cholestan-26-al  (cytosol)
   Genes: k141_22566_226_1368
   KEGG R04805; MetaNetX MNXR109129

8. 3,4-Dihydroxyphenylethyleneglycol:NAD+ oxidoreductase, EC 1.1.1.1
   NAD + 3,4-Dihydroxyphenylethyleneglycol <=> H+ + NADH + 3,4-Dihydroxymandelaldehyde  (cytosol)
   Genes: k141_22566_226_1368
   KEGG R04880; MetaNetX MNXR94833

9. 3-Methylbutanol:NAD(P) oxidoreductase, EC 1.1.1.1
   NAD + Isoamyl alcohol <=> H+ + NADH + 3-Methylbutanal  (cytosol)
   Genes: k141_22566_226_1368
   MetaNetX MNXR95720

10. 1-hydroxymethylnaphthalene:NAD+ oxidoreductase, EC 1.1.1.1
   NAD + 1-Naphthalenemethanol <=> H+ + NADH + 1-Naphthaldehyde  (cytosol)
   Genes: k141_22566_226_1368
   KEGG R06917; MetaNetX MNXR110642

11. (2-naphthyl)methanol:NAD+ oxidoreductase, EC 1.1.1.1
   NAD + (2-Naphthyl)methanol <=> H+ + NADH + 2-Naphthaldehyde  (cytosol)
   Genes: k141_22566_226_1368
   KEGG R06927; MetaNetX MNXR110652

12. Trichloroethanol:NAD+ oxidoreductase, EC 1.1.1.1
   H+ + NADH + Chloral hydrate => H2O + NAD + Trichloroethanol  (cytosol)
   Genes: k141_22566_226_1368
   KEGG R07105; MetaNetX MNXR110813

13. alcophosphamide:NAD+ oxidoreductase, EC 1.1.1.1
   H+ + NADH + Aldophosphamide <=> NAD + Alcophosphamide  (cytosol)
   Genes: k141_22566_226_1368
   KEGG R08281; MetaNetX MNXR111836

14. 2-phenyl-1,3-propanediol monocarbamate:NAD+ oxidoreductase, EC 1.1.1.1
   NAD + 2-Phenyl-1,3-propanediol monocarbamate <=> H+ + NADH + 3-Carbamoyl-2-phenylpropionaldehyde  (cytosol)
   Genes: k141_22566_226_1368
   KEGG R08306; MetaNetX MNXR111858

15. 4-hydroxy-5-phenyltetrahydro-1,3-oxazin-2-one:NAD+ oxidoreductase, EC 1.1.1.1
   NAD + 4-Hydroxy-5-phenyltetrahydro-1,3-oxazin-2-one <=> H+ + NADH + 5-Phenyl-1,3-oxazinane-2,4-dione  (cytosol)
   Genes: k141_22566_226_1368
   KEGG R08310; MetaNetX MNXR111862

16. trans-3-Chloro-2-propene-1-ol:NAD+ oxidoreductase, EC 1.1.1.1
   NAD + trans-3-Chloro-2-propene-1-ol <=> H+ + NADH + 3-Chloroallyl aldehyde  (cytosol)
   Genes: k141_22566_226_1368
   KEGG R05233; MetaNetX MNXR109409

17. cis-3-Chloro-2-propene-1-ol:NAD+ oxidoreductase, EC 1.1.1.1
   NAD + cis-3-Chloro-2-propene-1-ol <=> H+ + NADH + cis-3-Chloroallyl aldehyde  (cytosol)
   Genes: k141_22566_226_1368
   KEGG R05234; MetaNetX MNXR109410